Phosphatidylcholine/Phosphatidylethanolamine Biosynthesis PC(16:0/18:3(9Z,12Z,15Z)) | PE(16:0/18:3(9Z,12Z,15Z)) (SMP0100316, PW101344)

Organism: Drosophila melanogaster
Category: Metabolite Pathway / Metabolic

Reactions:
1. Ethanolamine + Adenosine triphosphate => Adenosine diphosphate + Hydrogen Ion + O-Phosphoethanolamine; catalyst: Ethanolamine kinase (eas)
2. Cytidine triphosphate + O-Phosphoethanolamine => CDP-Ethanolamine + Pyrophosphate; catalyst: Phosphoethanolamine cytidylyltransferase, isoform D (Pect); EC 2.7.7.14
3. DG(16:0/18:3(9Z,12Z,15Z)/0:0) + CDP-Ethanolamine => Cytidine monophosphate + PE(16:0/18:3(9Z,12Z,15Z)); catalyst: Bb in a boxcar, isoform B (bbc)
4. Transport: PE(16:0/18:3(9Z,12Z,15Z)) [Endoplasmic Reticulum Membrane] => PE(16:0/18:3(9Z,12Z,15Z)) [Mitochondrial Inner Membrane]
5. Transport: PS(16:0/18:3(9Z,12Z,15Z)) [Endoplasmic Reticulum Membrane] => PS(16:0/18:3(9Z,12Z,15Z)) [Mitochondrial Inner Membrane]
6. PS(16:0/18:3(9Z,12Z,15Z)) => Carbon dioxide + PE(16:0/18:3(9Z,12Z,15Z)); catalyst: Phosphatidylserine decarboxylase proenzyme, mitochondrial (Pisd)
7. PC(16:0/18:3(9Z,12Z,15Z)) + L-Serine => PS(16:0/18:3(9Z,12Z,15Z)) + Choline; catalyst: CG4825, isoform A (Pss); EC 2.7.8.-
8. Choline + Adenosine triphosphate => Adenosine diphosphate + Phosphorylcholine; catalyst: CG2201, isoform E (CG2201)
9. Cytidine triphosphate + Phosphorylcholine => CDP-Choline + Pyrophosphate; catalyst: CTP:phosphocholine cytidylyltransferase 1, isoform A (Pcyt1); EC 2.7.7.15
10. DG(16:0/18:3(9Z,12Z,15Z)/0:0) + CDP-Choline => Cytidine monophosphate + Hydrogen Ion + PC(16:0/18:3(9Z,12Z,15Z)); catalyst: Bb in a boxcar, isoform B (bbc)

Proteins:
CG4825, isoform A (Pss, Q9VPD3); Ethanolamine kinase (eas, P54352); CG2201, isoform E (CG2201, Q2PDP3); Phosphatidylserine decarboxylase proenzyme, mitochondrial (Pisd, Q9VCE0); CTP:phosphocholine cytidylyltransferase 1, isoform A (Pcyt1, Q7K4C7); Phosphoethanolamine cytidylyltransferase, isoform D (Pect, Q86PD6); Bb in a boxcar, isoform B (bbc, A1Z9E0)

Metabolites:
Adenosine diphosphate; Adenosine triphosphate; CDP-Choline; CDP-Ethanolamine; Carbon dioxide; Choline; Cytidine monophosphate; Cytidine triphosphate; DG(16:0/18:3(9Z,12Z,15Z)/0:0); Ethanolamine; Hydrogen Ion; L-Serine; O-Phosphoethanolamine; PC(16:0/18:3(9Z,12Z,15Z)); PE(16:0/18:3(9Z,12Z,15Z)); PS(16:0/18:3(9Z,12Z,15Z)); Phosphorylcholine; Pyrophosphate

Description:
Phosphatidylcholines (PC) are a class of phospholipids that incorporate a phosphocholine headgroup into a diacylglycerol backbone. They are the most abundant phospholipid in eukaryotic cell membranes and has both structural and signalling roles. In eukaryotes, there exist two phosphatidylcholine biosynthesis pathways: the Kennedy pathway and the methylation pathway. The Kennedy pathway begins with the direct phosphorylation of free choline into phosphocholine followed by conversion into CDP-choline and subsequently phosphatidylcholine. It is the major synthesis route in animals. In the visualization, all enzymes that are dark green in colour are membrane-localized. The first reaction of the Kennedy pathway involves the cytosol-localized enzyme choline/ethanolamine kinase catalyzing the conversion of choline into phosphocholine. Second, choline-phosphate cytidylyltransferase, localized to the endoplasmic reticulum membrane, catalyzes the conversion of phosphocholine to CDP-choline. Last, choline/ethanolaminephosphotransferase catalyzes phosphatidylcholine biosynthesis from CDP-choline. A parallel Kennedy pathway forms phosphatidylethanolamine from ethanolamine. Phosphatidylethanolamines (PE) are a class of phospholipids that incorporate a phosphoric acid headgroup into a diacylglycerol backbone. They are the second most abundant phospholipid in eukaryotic cell membranes, and contrary to phosphatidylcholine, they are concentrated with phosphatidylserine in the cell membrane's inner leaflet. Phosphatidylethanolamine is also synthesized from phosphatidylserine at the mitochondrial inner membrane by phosphatidylserine decarboxylase. Phosphatidylserine, itself, is synthesized using a base-exchange reaction with phosphatidylcholine. This reaction is catalyzed by phosphatidylserine synthase which is located in the endoplasmic reticulum membrane.

References:
PMID 21676256, PMID 10731132, PMID 12537568, PMID 12537572, PMID 7923374